A KEGG organism pathway
Organism: Xanthomonas sp. SI (Prokaryotes > Bacteria > other Gammaproteobacteria > Xanthomonas)
Genes are placed on KEGG's reference pathway by orthology. The organism may not use every step.
Only part of this genome's gene assignments is listed here.

## Reaction sequence 1 (genes listed for only part of it)
1. L-Tryptophan => L-Formylkynurenine. L-Tryptophan + Oxygen <=> L-Formylkynurenine (R00678, EC 1.13.11.11). Catalysed by tryptophan 2,3-dioxygenase: HEP75_03922.
2. L-Formylkynurenine => L-Kynurenine. Reaction R01959.
3. L-Kynurenine => 3-Hydroxy-L-kynurenine. L-Kynurenine + Oxygen + NADPH + H+ <=> 3-Hydroxy-L-kynurenine + NADP+ + H2O (R01960, EC 1.14.13.9). Catalysed by kynurenine 3-monooxygenase: HEP75_02605.
4. 3-Hydroxy-L-kynurenine => 3-Hydroxyanthranilate. 3-Hydroxy-L-kynurenine + H2O <=> 3-Hydroxyanthranilate + L-Alanine (R02668, EC 3.7.1.3). Catalysed by kynureninase: HEP75_02604.
5. 3-Hydroxyanthranilate => 2-Amino-3-carboxymuconate semialdehyde. 3-Hydroxyanthranilate + Oxygen <=> 2-Amino-3-carboxymuconate semialdehyde (R02665, EC 1.13.11.6). Catalysed by 3-hydroxyanthranilate 3,4-dioxygenase: HEP75_02602.
6. 2-Amino-3-carboxymuconate semialdehyde => 2-Aminomuconate semialdehyde. Reaction R04323.
7. 2-Aminomuconate semialdehyde => 2-Aminomuconate. Reaction R03889.

## Further reactions
  3-Hydroxyanthranilate => Cinnavalininate. 2 3-Hydroxyanthranilate + 4 Oxygen <=> Cinnavalininate + 2 Superoxide + 2 Hydrogen peroxide + 2 H+ (R02670, EC 1.11.1.21, 1.11.1.6). Catalysed by catalase: HEP75_00380, HEP75_03030, HEP75_04022; catalase-peroxidase: HEP75_02908.
  (Indol-3-yl)acetamide => Indole-3-acetate. (Indol-3-yl)acetamide + H2O <=> Indole-3-acetate + Ammonia (R03096, EC 3.5.1.4). Catalysed by amidase: HEP75_03249.
  L-Formylkynurenine => Formylanthranilate. L-Formylkynurenine + H2O <=> Formylanthranilate + L-Alanine (R03936, EC 3.7.1.3). Catalysed by kynureninase: HEP75_02604.
  L-Kynurenine => Anthranilate. L-Kynurenine + H2O <=> Anthranilate + L-Alanine (R00987, EC 3.7.1.3). Catalysed by kynureninase: HEP75_02604.
  3-Hydroxykynurenamine => 4,8-Dihydroxyquinoline. 3-Hydroxykynurenamine + Oxygen <=> 4,8-Dihydroxyquinoline + Ammonia + Hydrogen peroxide (R04907, EC 1.4.3.4). Catalysed by monoamine oxidase: HEP75_00888.
  2-Oxoadipate => Glutaryl-CoA. 2-Oxoadipate + CoA + NAD+ <=> Glutaryl-CoA + CO2 + NADH + H+ (R01933, EC 1.2.1.-). Catalysed by dihydrolipoyl dehydrogenase: HEP75_02644, lpdA (HEP75_03682); 2-oxoglutarate dehydrogenase E2 component (dihydrolipoamide succinyltransferase): HEP75_02643.
  Glutaryl-CoA => Crotonoyl-CoA. Glutaryl-CoA + Electron-transferring flavoprotein <=> Crotonoyl-CoA + Reduced electron-transferring flavoprotein + CO2 (R02488, EC 1.3.8.6). Catalysed by glutaryl-CoA dehydrogenase: HEP75_01823.
  Crotonoyl-CoA => (S)-3-Hydroxybutanoyl-CoA. (S)-3-Hydroxybutanoyl-CoA <=> Crotonoyl-CoA + H2O (R03026, EC 4.2.1.17). Catalysed by 3-hydroxyacyl-CoA dehydrogenase / enoyl-CoA hydratase / 3-hydroxybutyryl-CoA epimerase: HEP75_02890.
  (S)-3-Hydroxybutanoyl-CoA => Acetoacetyl-CoA. (S)-3-Hydroxybutanoyl-CoA + NAD+ <=> Acetoacetyl-CoA + NADH + H+ (R01975, EC 1.1.1.35). Catalysed by 3-hydroxyacyl-CoA dehydrogenase / enoyl-CoA hydratase / 3-hydroxybutyryl-CoA epimerase: HEP75_02890.
  Acetoacetyl-CoA => Acetyl-CoA. 2 Acetyl-CoA <=> CoA + Acetoacetyl-CoA (R00238, EC 2.3.1.9). Catalysed by acetyl-CoA C-acetyltransferase: HEP75_00251, HEP75_02859.
  5-Hydroxykynurenamine => 4,6-Dihydroxyquinoline. 5-Hydroxykynurenamine + H2O + Oxygen <=> 4,6-Dihydroxyquinoline + Ammonia + Hydrogen peroxide + H2O (R04908, EC 1.4.3.4). Catalysed by monoamine oxidase: HEP75_00888.
  Serotonin => 5-Hydroxyindoleacetaldehyde. Serotonin + H2O + Oxygen <=> 5-Hydroxyindoleacetaldehyde + Ammonia + Hydrogen peroxide (R02908, EC 1.4.3.4). Catalysed by monoamine oxidase: HEP75_00888.
  Melatonin => 6-Hydroxymelatonin. Melatonin + [Reduced NADPH---hemoprotein reductase] + Oxygen <=> 6-Hydroxymelatonin + [Oxidized NADPH---hemoprotein reductase] + H2O (R03629, EC 1.14.14.1). Catalysed by cytochrome P450 / NADPH-cytochrome P450 reductase: cypB (HEP75_00654).
  Tryptamine => Indole-3-acetaldehyde. Tryptamine + H2O + Oxygen <=> Indole-3-acetaldehyde + Ammonia + Hydrogen peroxide (R02173, EC 1.4.3.4). Catalysed by monoamine oxidase: HEP75_00888.

The pathway described above: Tryptophan metabolism - Xanthomonas sp. SI
KEGG pathway xai00380
Class: Metabolism > Amino acid metabolism
